Glycerolipid metabolism in an organism or community that the file does not name
Subsystem of SRR9222281.asm1 (Gibbons-Lab/2021_microbiome_course_data), a genome-scale metabolic model of an organism or community that the file does not name. It holds 3 reactions and 11 genes.
The model file names no subsystems; reactions are grouped by the subsystem or pathway that their identifiers have in BiGG, VMH, KEGG or MetaCyc, so a group may be only a fragment of its pathway.

1. Alcohol dehydrogenase  glycerol  NADP, EC 1.1.1.2, 1.1.1.21, 1.1.1.372, 1.1.1.72
   D-Glyceraldehyde + H+ + NADPH <=> Glycerol + NADP+  (cytosol)
   Genes: k141_1125_74 or k141_2288_160 or k141_261_22 or k141_416_48 or k141_481_7 or k141_492_45

2. Dihydroxyacetone kinase, EC 2.7.1.29
   ATP + Dihydroxyacetone => ADP + Dihydroxyacetone phosphate + H+  (cytosol)
   Genes: k141_2128_17 or k141_312_36

3. D-Glyceraldehyde dehydrogenase, EC 1.2.1.3
   D-Glyceraldehyde + H2O + NAD+ => (R)-Glycerate + 2 H+ + NADH  (cytosol)
   Genes: k141_2288_136 or k141_416_31 or k141_492_44

Genes: k141_1125_74, k141_2288_160, k141_261_22, k141_416_48, k141_481_7, k141_492_45, k141_2128_17, k141_312_36, k141_2288_136, k141_416_31, k141_492_44